Aminosugar metabolism in Corynebacterium casei UCMA 3821
Subsystem of AGORA2 Corynebacterium casei UCMA 3821, a genome-scale metabolic model of Corynebacterium casei UCMA 3821, version 2.01. It holds 12 reactions and 11 genes.

1. Hexosaminidase, EC 3.2.1.52
   N,N-diacetylchitobiose + H2O <=> 2 N-acetyl-D-glucosamine  (cytosol)
   Genes: CCAS_RS07375

2. N-acetylmannosamine 6-phosphate epimerase, EC 5.1.3.9
   N-acetyl-D-mannosamine 6-phosphate(2-) <=> N-acetyl-D-glucosamine 6-phosphate(2-)  (cytosol)
   Genes: CCAS_RS03670

3. N-Acetylglucosamine-6-Phosphate Deacetylase, EC 3.5.1.25
   N-acetyl-D-glucosamine 6-phosphate(2-) + H2O => Acetate + D-Glucosamine 6-phosphate  (cytosol)
   Genes: CCAS_RS03680

4. Glucosamine-6-Phosphate Deaminase, EC 3.5.99.6
   D-Glucosamine 6-phosphate + H2O => D-Fructose 6-phosphate + Ammonium  (cytosol)
   Genes: CCAS_RS08010

5. Glutamine-Fructose-6-Phosphate Transaminase, EC 2.6.1.16
   D-Fructose 6-phosphate + L-glutamine => D-Glucosamine 6-phosphate + L-glutamate  (cytosol)
   Genes: CCAS_RS11065

6. UDP-N-Acetylglucosamine Diphosphorylase, EC 2.7.7.23
   N-Acetyl-D-glucosamine 1-phosphate + H+ + UTP => Diphosphate + UDP-N-acetyl-alpha-D-glucosamine(2-)  (cytosol)
   Genes: CCAS_RS08355 and CCAS_RS08355

7. UDP-N-acetylglucosamine 2-epimerase, EC 5.1.3.14
   UDP-N-acetyl-alpha-D-glucosamine(2-) <=> UDP-N-acetyl-D-mannosamine  (cytosol)
   Genes: CCAS_RS06290

8. beta-1,4-N-acetylmannosaminyltransferase, EC 2.4.1.187
   UDP-N-acetyl-D-mannosamine + Undecaprenyl diphospho N-acetyl-glucosamine <=> N-Acetyl-beta-D-mannosaminyl-1,4-N-acetyl-D- glucosaminyldiphosphoundecaprenol + H+ + UDP  (cytosol)

9. UDP-N-acetyl-D-glucosamine 2-epimerase (Hydrolysis), EC 3.2.1.183, 5.1.3.14, 5.1.3.7
   H2O + UDP-N-acetyl-alpha-D-glucosamine(2-) <=> N-acetyl-D-mannosamine + H+ + UDP  (cytosol)
   Genes: CCAS_RS06290

10. UDP-N-Acetylglucosamine 4-Epimerase, EC 5.1.3.7
   UDP-N-acetyl-alpha-D-glucosamine(2-) <=> UDP-N-acetyl-D-galactosamine(2-)  (cytosol)
   Genes: CCAS_RS13640 or CCAS_RS03015

11. UDP-N-acetylglucosamine 1-carboxyvinyltransferase (EC 2.5.1.7)
   Phosphoenolpyruvate + UDP-N-acetyl-alpha-D-glucosamine(2-) <=> phosphate + UDP-N-acetyl-3-O-(1-carboxyvinyl)-D-glucosamine  (cytosol)
   Genes: CCAS_RS10200

12. UDPgalactopyranose mutase, EC 5.4.99.9
   UDP-D-galactose(2-) => UDP-D-galacto-1,4-furanose  (cytosol)
   Genes: CCAS_RS07230

Genes: CCAS_RS03680, CCAS_RS07375, CCAS_RS03670, CCAS_RS08010, CCAS_RS11065, CCAS_RS06290, CCAS_RS13640, CCAS_RS03015, CCAS_RS10200, CCAS_RS08355, CCAS_RS07230